# Histidine metabolism - Corynebacterium ulcerans BR-AD22
KEGG pathway cul00340
Organism: Corynebacterium ulcerans BR-AD22 (Prokaryotes > Bacteria > Actinomycetota > Corynebacterium)
Derived from the reference map by orthology, which does not show that the pathway is active here.
Class: Metabolism > Amino acid metabolism

Histidine biosynthesis, PRPP => histidine (module M00026, complete in this genome)
Step 1: 5-Phospho-alpha-D-ribose 1-diphosphate <=> 1-(5-Phospho-D-ribosyl)-ATP. 1-(5-Phospho-D-ribosyl)-ATP + Diphosphate <=> ATP + 5-Phospho-alpha-D-ribose 1-diphosphate (R01071, EC 2.4.2.17). Catalysed by ATP phosphoribosyltransferase: hisG (CULC22_01119).
Step 2: 1-(5-Phospho-D-ribosyl)-ATP => Phosphoribosyl-AMP. 1-(5-Phospho-D-ribosyl)-ATP + H2O <=> Phosphoribosyl-AMP + Diphosphate (R04035, EC 3.6.1.31). Catalysed by phosphoribosyl-ATP pyrophosphohydrolase: hisE1 (CULC22_01120).
Step 3: Phosphoribosyl-AMP => 5-(5-Phospho-D-ribosylaminoformimino)-1-(5-phosphoribosyl)-imidazole-4-carboxamide. Phosphoribosyl-AMP + H2O <=> 5-(5-Phospho-D-ribosylaminoformimino)-1-(5-phosphoribosyl)-imidazole-4-carboxamide (R04037, EC 3.5.4.19). Catalysed by phosphoribosyl-AMP cyclohydrolase: hisI (CULC22_01471).
Step 4: 5-(5-Phospho-D-ribosylaminoformimino)-1-(5-phosphoribosyl)-imidazole-4-carboxamide <=> N-(5'-Phospho-D-1'-ribulosylformimino)-5-amino-1-(5''-phospho-D-ribosyl)-4-imidazolecarboxamide (R04640, EC 5.3.1.16). Catalysed by phosphoribosyl isomerase A: hisA (CULC22_01474).
Step 5: N-(5'-Phospho-D-1'-ribulosylformimino)-5-amino-1-(5''-phospho-D-ribosyl)-4-imidazolecarboxamide => D-erythro-1-(Imidazol-4-yl)glycerol 3-phosphate. N-(5'-Phospho-D-1'-ribulosylformimino)-5-amino-1-(5''-phospho-D-ribosyl)-4-imidazolecarboxamide + L-Glutamine <=> D-erythro-1-(Imidazol-4-yl)glycerol 3-phosphate + 1-(5'-Phosphoribosyl)-5-amino-4-imidazolecarboxamide + L-Glutamate (R04558, EC 4.3.2.10). Catalysed by imidazole glycerol-phosphate synthase subunit HisF: hisF (CULC22_01472); imidazole glycerol-phosphate synthase subunit HisH: hisH (CULC22_01475).
Step 6: D-erythro-1-(Imidazol-4-yl)glycerol 3-phosphate => 3-(Imidazol-4-yl)-2-oxopropyl phosphate. D-erythro-1-(Imidazol-4-yl)glycerol 3-phosphate <=> 3-(Imidazol-4-yl)-2-oxopropyl phosphate + H2O (R03457, EC 4.2.1.19). Catalysed by imidazoleglycerol-phosphate dehydratase: hisB (CULC22_01478).
Step 7: 3-(Imidazol-4-yl)-2-oxopropyl phosphate <=> L-Histidinol phosphate. L-Histidinol phosphate + 2-Oxoglutarate <=> 3-(Imidazol-4-yl)-2-oxopropyl phosphate + L-Glutamate (R03243, EC 2.6.1.9). Catalysed by histidinol-phosphate aminotransferase: CULC22_00165, hisC (CULC22_01479), cobC (CULC22_01593).
Step 8: L-Histidinol phosphate => L-Histidinol. L-Histidinol phosphate + H2O <=> L-Histidinol + Orthophosphate (R03013, EC 3.1.3.15). Catalysed by histidinol-phosphatase: CULC22_00624.
Step 9: L-Histidinol => L-Histidinal. L-Histidinol + NAD+ <=> L-Histidinal + NADH + H+ (R03012, EC 1.1.1.23). Catalysed by histidinol dehydrogenase: hisD (CULC22_01480).
Step 10: L-Histidinal => L-Histidine. L-Histidinal + H2O + NAD+ <=> L-Histidine + NADH + H+ (R01163, EC 1.1.1.23). Catalysed by histidinol dehydrogenase: hisD.

Modules complete in this genome
  Histidine biosynthesis, PRPP => histidine (M00026)
